1236518.6 (emmamglass/ProbioticsAndWomensHealth): Pantothenate and CoA biosynthesis
Organism: Prevotella scopos JCM 17725
10 reactions and 8 genes.
The model file names no subsystems; reactions are grouped by the subsystem or pathway that their identifiers have in BiGG, VMH, KEGG or MetaCyc, so a group may be only a fragment of its pathway.
Identifiers like sdz:Asd1617_00381 are KEGG genes, often of other species, which seem to stand in for this genome's matching genes.

1. (R)-Pantoate:NADP+ 2-oxidoreductase (rxn37906_c), EC 1.1.1.169
   Pantoate + NADP <=> 2-Dehydropantoate + NADPH + H+  (cytosol)
   Genes: sdz:Asd1617_00381

2. 3-CH3-2-OXOBUTANOATE-OH-CH3-XFER-RXN (rxn30578_c), EC 2.1.2.11
   H2O + 3-Methyl-2-oxobutanoate + 5-10-Methylenetetrahydrofolate <=> Tetrahydrofolate + 2-Dehydropantoate  (cytosol)
   Genes: pmz:HMPREF0659_A6837

3. ATP:pantothenate 4'-phosphotransferase (rxn02128_c), EC 2.7.1.33, 2.7.1.34
   Pantetheine + ATP <=> Phosphopantetheine + ADP + H+  (cytosol)
   Genes: pmz:HMPREF0659_A6904

4. Pantetheine-Phosphate Adenylyltransferase (rxn32643_c), EC 2.7.7.3
   ATP + Phosphopantetheine => PPi + Dephospho-CoA  (cytosol)
   Genes: pmz:HMPREF0659_A5058

5. Dephospho-Coa Kinase (rxn33067_c), EC 2.7.1.24
   Dephospho-CoA + ATP => ADP + CoA + H+  (cytosol)
   Genes: pmz:HMPREF0659_A6028 or pdt:Prede_1602

6. ATP:pantothenate 4'-phosphotransferase (rxn12510_c), EC 2.7.1.33
   PAN + ATP <=> 4-phosphopantothenate + ADP + H+  (cytosol)
   Genes: pmz:HMPREF0659_A6904

7. (R)-4'-Phosphopantothenate:L-Cysteine Ligase (rxn09177_c), EC 6.3.2.5
   4-phosphopantothenate + CTP + L-Cysteine => PPi + CMP + 2 H+ + (R)-4'-Phosphopantothenoyl-L-cysteine  (cytosol)
   Genes: pmz:HMPREF0659_A5675

8. ATP:pantothenate 4'-phosphotransferase (rxn03047_c), EC 2.7.1.33
   N-Pantothenoylcysteine + ATP <=> (R)-4'-Phosphopantothenoyl-L-cysteine + ADP + H+  (cytosol)
   Genes: pmz:HMPREF0659_A6904

9. N-[(R)-4'-Phosphopantothenoyl]-L-cysteine carboxy-lyase (rxn02341_c), EC 4.1.1.36
   (R)-4'-Phosphopantothenoyl-L-cysteine + H+ => CO2 + Phosphopantetheine  (cytosol)
   Genes: pmz:HMPREF0659_A5675

10. CoA:apo-[acyl-carrier-protein] pantetheinephosphotransferase (rxn06023_c), EC 2.7.8.-, 2.7.8.7
   apo-ACP + CoA <=> Adenosine 3-5-bisphosphate + ACP  (cytosol)
   Genes: pmz:HMPREF0659_A5606